Glyoxylate and dicarboxylate metabolism in Ligilactobacillus agilis
Subsystem of Lactobacillus agilis strain La3 (Tjmoutinho/Lactobacillus), a genome-scale metabolic model of Ligilactobacillus agilis. It holds 4 reactions and 3 genes.
The model file names no subsystems; reactions are grouped by the subsystem or pathway that their identifiers have in BiGG, VMH, KEGG or MetaCyc, so a group may be only a fragment of its pathway.

1. (R)-Glycerate:NAD+ oxidoreductase, EC 1.1.1.60
   NAD + Glycerate ⇌ NADH + H+ + Tartronate semialdehyde  (cytosol)
   Genes: 1601_._9_._peg_._1913 or 1601_._9_._peg_._1913

2. (R)-Glycerate:NADP+ oxidoreductase, EC 1.1.1.60
   NADP + Glycerate ⇌ NADPH + H+ + Tartronate semialdehyde  (cytosol)
   Genes: 1601_._9_._peg_._1913 or 1601_._9_._peg_._1913

3. glycine synthase, EC 1.4.4.2, 1.8.1.4, 2.1.2.10
   NAD + Glycine + Tetrahydrofolate ⇌ NADH + CO2 + NH3 + 5-10-Methylenetetrahydrofolate  (cytosol)
   Genes: 1601_._9_._peg_._430

4. hydroxypyruvate carboxy-lyase (glycolaldehyde-forming), EC 4.1.1.40
   H+ + Hydroxypyruvate ⇌ CO2 + Glycolaldehyde  (cytosol)
   Genes: 1601_._9_._peg_._1975